Mus musculus (BaloniLab/iMiceBrain): Nucleotide interconversion
Organism: Mus musculus
159 reactions and 113 genes.

reaction | equation | compartment | EC | gene rule | PMID
ADK1m: Adenylate kinase  mitochondrial | ATP + AMP ⇌ 2 ADP | mitochondrion | 2.7.4.3 | Ak4 or Ak2 | -
ADNCYC: Adenylate cyclase | ATP → Diphosphate + 3,5-Cyclic Adenosine Monophosphate | cytoplasm | 4.6.1.1 | Adcy6 or Adcy10 or Adcy3 or Adcy8 or Adcy2 or Adcy7 or Adcy1 or Adcy4 or Adcy9 or Adcy5 | -
PDE1: 3',5'-cyclic-nucleotide phosphodiesterase | H2O + 3,5-Cyclic Adenosine Monophosphate → H+ + AMP | cytoplasm | 3.1.4.17, 3.1.4.53 | Pde3a or Pde4b or Pde8a or Pde1b or Pde7a or Pde4c or Pde1c or Pde4d or Pde1a or Pde3b or Pde10a or Pde4a or Pde2a or Pde7b or Pde11a or Pde8b | -
ADNK1m: Adenosine kinase, mitochondria | ATP + Adenosine → H+ + ADP + AMP | mitochondrion | 2.7.1.20, 2.7.1.74 | - | -
ADPMAN: ADPmannose diphosphatase | H2O + Adenosine-5'-Diphosphate-D-Mannose → 2 H+ + AMP + D-Mannose 1-Phosphate | cytoplasm | 3.6.1.21 | Nudt5 | -
AMPDA: Adenosine monophosphate deaminase | H2O + H+ + AMP → Ammonium + Inosine-5'-Monophosphate | cytoplasm | 3.5.4.17, 3.5.4.6 | Ampd2 or Ampd1 or Ampd3 | -
GMPR: GMP reductase | 2 H+ + NADPH + Guanosine-5'-Monophosphate ⇌ Ammonium + NADP+ + Inosine-5'-Monophosphate | cytoplasm | 1.7.1.7 | Gmpr or Gmpr2 | -
ADSS: Adenylosuccinate synthase | L-Aspartate + GTP + Inosine-5'-Monophosphate → 2 H+ + Orthophosphate + GDP + N6-(1,2-Dicarboxyethyl)-Adenosine Monophosphate | cytoplasm | 6.3.4.4 | Adss2 or Adss1 | -
ADSL1r: Adenylsuccinate lyase | N6-(1,2-Dicarboxyethyl)-Adenosine Monophosphate → AMP + Fumarate | cytoplasm | 4.3.2.2 | Adsl | -
ADK3: Adentylate kinase (GTP) | AMP + GTP ⇌ ADP + GDP | cytoplasm | 2.7.4.10, 2.7.4.4 | Ak5 | -
CYTK3: Cytidylate kinase (CMP)(GTP) | GTP + Cytidine 5'-Monophosphate ⇌ GDP + Cytidine-5'-DIphosphate | cytoplasm | - | Ak5 | -
CYTK10: Cytidylate kinase (CMP,dGTP) | Cytidine 5'-Monophosphate + Deoxyguanosine-5'-Triphosphate ⇌ Cytidine-5'-DIphosphate + Deoxyguanosine-5'-Diphosphate | cytoplasm | - | Cmpk1 | -
CYTK2_1: Adenylate kinase | Cytidine-5'-Triphosphate + Deoxycytidylic Acid ⇌ Cytidine-5'-DIphosphate + Deoxycytidine-5'-Diphosphate | cytoplasm | - | Cmpk1 | -
CPK1: Adenylate kinase | Cytidine 5'-Monophosphate + Cytidine-5'-Triphosphate ⇌ 2 Cytidine-5'-DIphosphate | cytoplasm | - | Cmpk1 | -
CYTK7: Cytidylate kinase (CMP,UTP) | Cytidine 5'-Monophosphate + Uridine-5'-TrIphosphate ⇌ Uridine Diphosphate + Cytidine-5'-DIphosphate | cytoplasm | - | Cmpk1 | -
CYTK8: Cytidylate kinase (CMP,dATP) | Deoxyadenosine Triphosphate + Cytidine 5'-Monophosphate ⇌ Deoxyadenosine Diphosphate + Cytidine-5'-DIphosphate | cytoplasm | - | Cmpk1 | -
CYTK9: Cytidylate kinase (CMP,dCTP) | Cytidine 5'-Monophosphate + Deoxycytidine-5'-Triphosphate ⇌ Cytidine-5'-DIphosphate + Deoxycytidine-5'-Diphosphate | cytoplasm | - | Cmpk1 | -
UMPK2: UMP kinase (CTP) | Cytidine-5'-Triphosphate + Uridine-5'-Monophosphate ⇌ Uridine Diphosphate + Cytidine-5'-DIphosphate | cytoplasm | - | Cmpk1 | -
NDPK3: Nucleoside-diphosphate kinase (ATP:CDP) | ATP + Cytidine-5'-DIphosphate ⇌ ADP + Cytidine-5'-Triphosphate | cytoplasm | 2.7.4.6 | Nme3 or (Nme2 and Nme1) or Nme6 or Nme7 | -
RNTR3: Ribonucleoside triphosphate reductase  CTP | Cytidine-5'-Triphosphate + Reduced Thioredoxin ⇌ H2O + Deoxycytidine-5'-Triphosphate + Oxidized Thioredoxin | cytoplasm | 1.17.4.2 | Rrm2b and Rrm1 and Rrm2 | -
CYTK12: Cytidylate kinase (dCMP,dCTP) | Deoxycytidylic Acid + Deoxycytidine-5'-Triphosphate ⇌ 2 Deoxycytidine-5'-Diphosphate | cytoplasm | - | Cmpk1 | -
CYTK11: Cytidylate kinase (dCMP,dGTP) | Deoxyguanosine-5'-Triphosphate + Deoxycytidylic Acid ⇌ Deoxyguanosine-5'-Diphosphate + Deoxycytidine-5'-Diphosphate | cytoplasm | - | Cmpk1 | -
CYTK13: Cytidylate kinase (dCMP,dATP) | Deoxyadenosine Triphosphate + Deoxycytidylic Acid ⇌ Deoxyadenosine Diphosphate + Deoxycytidine-5'-Diphosphate | cytoplasm | - | Cmpk1 | -
ADKd: Adenylate kinase (d form) | Deoxyadenosine Monophosphate + Deoxyadenosine Triphosphate ⇌ 2 Deoxyadenosine Diphosphate | cytoplasm | - | Ak5 | -
UMPK5: UMP kinase (dATP) | Deoxyadenosine Triphosphate + Uridine-5'-Monophosphate ⇌ Uridine Diphosphate + Deoxyadenosine Diphosphate | cytoplasm | - | Cmpk1 | -
NDPK8: Nucleoside-diphosphate kinase (ATP:dADP) | ATP + Deoxyadenosine Diphosphate ⇌ ADP + Deoxyadenosine Triphosphate | cytoplasm | 2.7.4.6 | Nme3 or (Nme2 and Nme1) or Nme6 or Nme7 | -
RNTR1: Ribonucleoside triphosphate reductase  ATP | H2O + Deoxyadenosine Triphosphate + Oxidized Thioredoxin → ATP + Reduced Thioredoxin | cytoplasm | 1.17.4.2 | Rrm2b and Rrm1 and Rrm2 | -
RNTR2: Ribonucleoside triphosphate reductase  GTP | GTP + Reduced Thioredoxin ⇌ H2O + Deoxyguanosine-5'-Triphosphate + Oxidized Thioredoxin | cytoplasm | 1.17.4.2 | Rrm2b and Rrm1 and Rrm2 | -
UMPK7: UMP kinase (dGTP) | Deoxyguanosine-5'-Triphosphate + Uridine-5'-Monophosphate ⇌ Uridine Diphosphate + Deoxyguanosine-5'-Diphosphate | cytoplasm | - | Cmpk1 | -
DGK1: Deoxyguanylate kinase (dGMP:ATP) | ATP + Dgmp ⇌ ADP + Deoxyguanosine-5'-Diphosphate | cytoplasm | 2.7.4.12, 2.7.4.13, 2.7.4.8 | Guk1 | -
NDPK5: Nucleoside-diphosphate kinase (ATP:dGDP) | ATP + Deoxyguanosine-5'-Diphosphate ⇌ ADP + Deoxyguanosine-5'-Triphosphate | cytoplasm | 2.7.4.6 | Nme3 or (Nme2 and Nme1) or Nme6 or Nme7 | -
CYTK14: Cytidylate kinase (dCMP,UTP) | Deoxycytidylic Acid + Uridine-5'-TrIphosphate ⇌ Uridine Diphosphate + Deoxycytidine-5'-Diphosphate | cytoplasm | - | Cmpk1 | -
CYTK4: Cytidylate kinase (dCMP)(GTP) | GTP + Deoxycytidylic Acid ⇌ GDP + Deoxycytidine-5'-Diphosphate | cytoplasm | - | Ak5 | -
NDP6: Nucleoside-diphosphatase (dCDP) | H2O + Deoxycytidine-5'-Diphosphate → H+ + Orthophosphate + Deoxycytidylic Acid | cytoplasm | 3.6.1.12, 3.6.1.6 | Dctpp1 | -
CYTK2: Cytidylate kinase (dCMP) | ATP + Deoxycytidylic Acid ⇌ ADP + Deoxycytidine-5'-Diphosphate | cytoplasm | 2.7.4.13, 2.7.4.14, 2.7.4.25 | Cmpk1 | -
UMPK6: UMP kinase (dCTP) | Deoxycytidine-5'-Triphosphate + Uridine-5'-Monophosphate ⇌ Uridine Diphosphate + Deoxycytidine-5'-Diphosphate | cytoplasm | - | Cmpk1 | -
NDPK7: Nucleoside-diphosphate kinase (ATP:dCDP) | ATP + Deoxycytidine-5'-Diphosphate ⇌ ADP + Deoxycytidine-5'-Triphosphate | cytoplasm | 2.7.4.6 | Nme3 or (Nme2 and Nme1) or Nme6 or Nme7 | -
UMPK3: UMP kinase (UTP) | Uridine-5'-TrIphosphate + Uridine-5'-Monophosphate ⇌ 2 Uridine Diphosphate | cytoplasm | - | Cmpk1 | -
UMPK4: UMP kinase (GTP) | GTP + Uridine-5'-Monophosphate ⇌ Uridine Diphosphate + GDP | cytoplasm | - | Cmpk1 | -
GK1: Guanylate kinase (GMP:ATP) | ATP + Guanosine-5'-Monophosphate ⇌ ADP + GDP | cytoplasm | 2.7.4.8 | Guk1 | -
NDPK1: Nucleoside-diphosphate kinase (ATP:GDP) | ATP + GDP ⇌ ADP + GTP | cytoplasm | 2.7.4.6 | Nme3 or (Nme2 and Nme1) or Nme6 or Nme7 | -
GUACYC: Guanylate cyclase | GTP → 3,5-Cyclic Guanosine Monophosphate + Diphosphate | cytoplasm | 4.6.1.1, 4.6.1.2 | (Gucy1a2 and Gucy1b1) or Npr2 or Gucy2f or Gucy2c or Npr1 or Gucy2e or (Gucy1a1 and Gucy1b1) | -
PDE4: 3',5'-cyclic-nucleotide phosphodiesterase | H2O + 3,5-Cyclic Guanosine Monophosphate → H+ + Guanosine-5'-Monophosphate | cytoplasm | 3.1.4.17, 3.1.4.35 | Pde3a or Pde6c or Pde9a or Pde11a or Pde1a or Pde5a or Pde10a or (Pde6a and Pde6b and Pde6h) or Pde3b or Pde1c or Pde2a or Pde1b or (Pde6a and Pde6c and Pde6b and Pde6d and Pde6g) | -
NTD9: 5'-nucleotidase (GMP) | H2O + Guanosine-5'-Monophosphate → Orthophosphate + Guanosine | cytoplasm | 3.1.3.5 | Nt5c2 or Nt5c1a or Nt5c3 or Nt5e or Nt5c1b | -
r1384: Guanosine aminohydrolase EC:3.5.4.15 | H2O + H+ + Guanosine ⇌ Ammonium + Xanthosine | cytoplasm | 3.5.4.15 | - | -
PUNP7: Purine-nucleoside phosphorylase (Xanthosine) | Orthophosphate + Xanthosine ⇌ Xanthine + Alpha-D-Ribose 1-Phosphate | cytoplasm | 2.4.2.-, 2.4.2.1 | Pnp2 or Pnp | -
PUNP1: Purine-nucleoside phosphorylase (Adenosine) | Orthophosphate + Adenosine ⇌ Adenine + Alpha-D-Ribose 1-Phosphate | cytoplasm | 2.4.2.1 | Pnp2 or Pnp | -
HXAND: Hypoxanthine dehydrogenase | H2O + NAD+ + Hypoxanthine ⇌ H+ + NADH + Xanthine | cytoplasm | 1.17.1.4 | Xdh | -
RNDR2: Ribonucleoside-diphosphate reductase (GDP) | GDP + Reduced Thioredoxin → H2O + Deoxyguanosine-5'-Diphosphate + Oxidized Thioredoxin | cytoplasm | 1.17.4.1 | (Rrm1 and Rrm2) or Rrm2b | -
TRDR: Thioredoxin reductase (NADPH) | H+ + NADPH + Oxidized Thioredoxin → NADP+ + Reduced Thioredoxin | cytoplasm | 1.6.4.5, 1.8.1.9 | Txnrd1 | -
RNTR4: Ribonucleoside triphosphate reductase  UTP | Uridine-5'-TrIphosphate + Reduced Thioredoxin ⇌ H2O + Deoxyuridine-5'-Triphosphate + Oxidized Thioredoxin | cytoplasm | 1.17.4.2 | Rrm2b and Rrm1 and Rrm2 | -
DUTCP: DUTP:cytidine 5'-phosphotransferase | Cytidine + Deoxyuridine-5'-Triphosphate ⇌ H+ + Cytidine 5'-Monophosphate + Deoxyuridine-5'-Diphosphate | cytoplasm | 2.7.1.48 | Uck1 or Uck2 | -
CYTK1: Cytidylate kinase (CMP) | ATP + Cytidine 5'-Monophosphate ⇌ ADP + Cytidine-5'-DIphosphate | cytoplasm | 2.7.4.14, 2.7.4.25 | Cmpk1 | -
RNDR3: Ribonucleoside-diphosphate reductase (CDP) | Cytidine-5'-DIphosphate + Reduced Thioredoxin → H2O + Deoxycytidine-5'-Diphosphate + Oxidized Thioredoxin | cytoplasm | 1.17.4.1 | (Rrm1 and Rrm2) or Rrm2b | -
NDP8: Nucleoside-diphosphatase (dUDP) | H2O + Deoxyuridine-5'-Diphosphate → H+ + Orthophosphate + Deoxyuridine-5'-Monophosphate | cytoplasm | 3.6.1.23 | Dtymk | -
URIDK2r: Uridylate kinase (dUMP) | ATP + Deoxyuridine-5'-Monophosphate ⇌ ADP + Deoxyuridine-5'-Diphosphate | cytoplasm | 2.7.4.13, 2.7.4.4, 2.7.4.9 | - | -
DUTUP: DUTP:uridine 5'-phosphotransferase | Uridine + Deoxyuridine-5'-Triphosphate ⇌ H+ + Deoxyuridine-5'-Diphosphate + Uridine-5'-Monophosphate | cytoplasm | 2.7.1.48 | Uck1 or Uck2 or Uckl1 | -
NDPK6: Nucleoside-diphosphate kinase (ATP:dUDP) | ATP + Deoxyuridine-5'-Diphosphate ⇌ ADP + Deoxyuridine-5'-Triphosphate | cytoplasm | 2.7.4.6 | Nme3 or (Nme2 and Nme1) or Nme6 or Nme7 | -
UMPK: UMP kinase | ATP + Uridine-5'-Monophosphate ⇌ ADP + Uridine Diphosphate | cytoplasm | 2.7.4.14, 2.7.4.22, 2.7.4.4 | Cmpk1 | -
NDPK2: Nucleoside-diphosphate kinase (ATP:UDP) | ATP + Uridine Diphosphate ⇌ ADP + Uridine-5'-TrIphosphate | cytoplasm | 2.7.4.6 | Nme3 or (Nme2 and Nme1) or Nme6 or Nme7 | -
CTPS1: CTP synthase  NH3 | Ammonium + ATP + Uridine-5'-TrIphosphate → ADP + 2 H+ + Orthophosphate + Cytidine-5'-Triphosphate | cytoplasm | 6.3.4.2 | Ctps1 or Ctps2 | -
RNDR4: Ribonucleoside-diphosphate reductase (UDP) | Uridine Diphosphate + Reduced Thioredoxin → H2O + Deoxyuridine-5'-Diphosphate + Oxidized Thioredoxin | cytoplasm | 1.17.4.1 | (Rrm1 and Rrm2) or Rrm2b | -
TMDS: Thymidylate synthase | 5,10-Methylenetetrahydrofolate + Deoxyuridine-5'-Monophosphate → 7,8-Dihydrofolate + Deoxythymidine-5'-Phosphate | cytoplasm | 2.1.1.45 | Tyms | -
DTMPK: DTMP kinase | ATP + Deoxythymidine-5'-Phosphate → ADP + Deoxythymidine-5'-Diphosphate | cytoplasm | 2.7.4.12, 2.7.4.13, 2.7.4.9 | Dtymk | -
NDPK4: Nucleoside-diphosphate kinase (ATP:dTDP) | ATP + Deoxythymidine-5'-Diphosphate ⇌ ADP + Deoxythymidine-5'-Triphosphate | cytoplasm | 2.7.4.6 | Nme3 or (Nme2 and Nme1) or Nme6 or Nme7 | -
RNDR1: Ribonucleoside-diphosphate reductase (ADP) | ADP + Reduced Thioredoxin → H2O + Deoxyadenosine Diphosphate + Oxidized Thioredoxin | cytoplasm | 1.17.4.1 | (Rrm1 and Rrm2) or Rrm2b | -
DADK: Deoxyadenylate kinase | ATP + Deoxyadenosine Monophosphate ⇌ ADP + Deoxyadenosine Diphosphate | cytoplasm | 2.7.4.11, 2.7.4.13, 2.7.4.3 | Ak2 or Ak1 or Ak7 or Ak5 or Ak4 | -
IMPD: IMP dehydrogenase | H2O + NAD+ + Inosine-5'-Monophosphate → H+ + NADH + Xanthylic Acid | cytoplasm | 1.1.1.205 | Impdh1 or Impdh2 | -
GMPS2: GMP synthase | H2O + ATP + L-Glutamine + Xanthylic Acid → 2 H+ + L-Glutamate + AMP + Diphosphate + Guanosine-5'-Monophosphate | cytoplasm | 6.3.5.2 | Gmps | -
NTD10: 5'-nucleotidase (XMP) | H2O + Xanthylic Acid → Orthophosphate + Xanthosine | cytoplasm | 3.1.3.5 | Nt5c2 or Nt5c or Nt5c1b or Nt5c1a or Nt5c3 or Nt5e | -
ATPH1e: ATP diphosphohydrolase | 2 H2O + ATP → 2 H+ + AMP + 2 Orthophosphate | extracellular | 3.6.1.5 | Entpd2 or Entpd1 or Entpd3 or Entpd6 or Entpd5 | -
ATPH2e: ATP diphosphohydrolase | H2O + ADP → H+ + AMP + Orthophosphate | extracellular | 3.1.3.2, 3.6.1.15, 3.6.1.5, 3.6.1.53, 3.6.1.9 | Entpd2 or Entpd1 or Entpd3 or Entpd6 or Entpd5 or Entpd8 | -
CYTDK1: ATP:cytidine 5'-phosphotransferase | ATP + Cytidine → ADP + H+ + Cytidine 5'-Monophosphate | cytoplasm | 2.7.1.213, 2.7.1.48 | Uck2 or Uck1 | -
CYTK1m: Cytidylate kinase (CMP),mitochondrial | ATP + Cytidine 5'-Monophosphate ⇌ ADP + Cytidine-5'-DIphosphate | mitochondrion | 2.7.4.14, 2.7.4.25 | Cmpk2 | -
NDPK3m: ATP:CDP phosphotransferase, mitochondria | ATP + Cytidine-5'-DIphosphate ⇌ ADP + Cytidine-5'-Triphosphate | mitochondrion | 2.7.4.6 | Nme4 or Nme6 | -
CYTK1n: Cytidylate kinase (CMP),nuclear | ATP + Cytidine 5'-Monophosphate ⇌ Cytidine-5'-DIphosphate + ADP | nucleus | 2.7.4.14, 2.7.4.25 | Cmpk1 | -
CYTK10n: Cytidylate kinase (CMP,dGTP),nuclear | Cytidine 5'-Monophosphate + Deoxyguanosine-5'-Triphosphate ⇌ Cytidine-5'-DIphosphate + Deoxyguanosine-5'-Diphosphate | nucleus | - | Cmpk1 | -
CYTK3n: Cytidylate kinase (dCMP,CTP),nuclear | Cytidine-5'-Triphosphate + Deoxycytidylic Acid ⇌ Cytidine-5'-DIphosphate + Deoxycytidine-5'-Diphosphate | nucleus | - | Cmpk1 | -
CYTK5n: Cytidylate kinase (CMP),nuclear | Cytidine 5'-Monophosphate + GTP ⇌ Cytidine-5'-DIphosphate + GDP | nucleus | - | Cmpk1 | -
CYTK6n: Cytidylate kinase (CMP,CTP),nuclear | Cytidine-5'-Triphosphate + Cytidine 5'-Monophosphate ⇌ 2 Cytidine-5'-DIphosphate | nucleus | - | Cmpk1 | -
CYTK7n: Cytidylate kinase (CMP,UTP),nuclear | Cytidine 5'-Monophosphate + Uridine-5'-TrIphosphate ⇌ Cytidine-5'-DIphosphate + Uridine Diphosphate | nucleus | - | Cmpk1 | -
CYTK8n: Cytidylate kinase (CMP,dATP),nuclear | Cytidine 5'-Monophosphate + Deoxyadenosine Triphosphate ⇌ Cytidine-5'-DIphosphate + Deoxyadenosine Diphosphate | nucleus | - | Cmpk1 | -
CYTK9n: Cytidylate kinase (CMP,dCTP),nuclear | Cytidine 5'-Monophosphate + Deoxycytidine-5'-Triphosphate ⇌ Cytidine-5'-DIphosphate + Deoxycytidine-5'-Diphosphate | nucleus | - | Cmpk1 | -
NDPK3n: Nucleoside-diphosphate kinase (ATP:CDP),nuclear | ATP + Cytidine-5'-DIphosphate ⇌ Cytidine-5'-Triphosphate + ADP | nucleus | 2.7.4.6 | (Nme2 and Nme1) or (Nme1 and Nme2) | -
UMPK2n: UMP kinase (CTP),nuclear | Cytidine-5'-Triphosphate + Uridine-5'-Monophosphate ⇌ Cytidine-5'-DIphosphate + Uridine Diphosphate | nucleus | - | Cmpk1 | -
CYTK14n: Cytidylate kinase (dCMP,CTP),nuclear | Deoxycytidylic Acid + Uridine-5'-TrIphosphate ⇌ Deoxycytidine-5'-Diphosphate + Uridine Diphosphate | nucleus | - | Cmpk1 | -
CYTK11n: Cytidylate kinase (dCMP,dGTP),nuclear | Deoxyguanosine-5'-Triphosphate + Deoxycytidylic Acid ⇌ Deoxyguanosine-5'-Diphosphate + Deoxycytidine-5'-Diphosphate | nucleus | - | Cmpk1 | -
CYTK12n: Cytidylate kinase (dCMP,dCTP),nuclear | Deoxycytidylic Acid + Deoxycytidine-5'-Triphosphate ⇌ 2 Deoxycytidine-5'-Diphosphate | nucleus | - | Cmpk1 | -
CYTK13n: Cytidylate kinase (dCMP,dATP),nuclear | Deoxycytidylic Acid + Deoxyadenosine Triphosphate ⇌ Deoxycytidine-5'-Diphosphate + Deoxyadenosine Diphosphate | nucleus | - | Cmpk1 | -
NDPK8n: Nucleoside-diphosphate kinase (ATP:dADP), nuclear | ATP + Deoxyadenosine Diphosphate ⇌ Deoxyadenosine Triphosphate + ADP | nucleus | 2.7.4.6 | (Nme2 and Nme1) or (Nme1 and Nme2) | -
UMPK5n: UMP kinase (dATP),nuclear | Deoxyadenosine Triphosphate + Uridine-5'-Monophosphate ⇌ Deoxyadenosine Diphosphate + Uridine Diphosphate | nucleus | - | Cmpk1 | -
DCK2n: Deoxycytidine kinase, nuclear (UTP) | Uridine-5'-TrIphosphate + Deoxycytidine ⇌ H+ + Deoxycytidylic Acid + Uridine Diphosphate | nucleus | 2.7.1.74 | Dck | -
CYTK2n: Cytidylate kinase (dCMP),nuclear | ATP + Deoxycytidylic Acid ⇌ Deoxycytidine-5'-Diphosphate + ADP | nucleus | 2.7.4.13, 2.7.4.14, 2.7.4.25 | Cmpk1 | -
CYTK4n: Cytidylate kinase (dCMP,GTP),nuclear | Deoxycytidylic Acid + GTP ⇌ Deoxycytidine-5'-Diphosphate + GDP | nucleus | - | Cmpk1 | -
NDPK7n: Nucleoside-diphosphate kinase (ATP:dCDP), nuclear | ATP + Deoxycytidine-5'-Diphosphate ⇌ Deoxycytidine-5'-Triphosphate + ADP | nucleus | 2.7.4.6 | (Nme2 and Nme1) or (Nme1 and Nme2) | -
UMPK6n: UMP kinase (dCTP),nuclear | Deoxycytidine-5'-Triphosphate + Uridine-5'-Monophosphate ⇌ Deoxycytidine-5'-Diphosphate + Uridine Diphosphate | nucleus | - | Cmpk1 | -
NDPK2n: Nucleoside-diphosphate kinase (ATP:UDP), nuclear | ATP + Uridine Diphosphate ⇌ Uridine-5'-TrIphosphate + ADP | nucleus | 2.7.4.6 | (Nme2 and Nme1) or (Nme1 and Nme2) | -
UMPK3n: UMP kinase (UTP),nuclear | Uridine-5'-TrIphosphate + Uridine-5'-Monophosphate ⇌ 2 Uridine Diphosphate | nucleus | - | Cmpk1 | -
UMPK4n: UMP kinase (GTP),nuclear | GTP + Uridine-5'-Monophosphate ⇌ Uridine Diphosphate + GDP | nucleus | - | Cmpk1 | -
NDPK1n: Nucleoside-diphosphate kinase (ATP:GDP), nuclear | ATP + GDP ⇌ ADP + GTP | nucleus | 2.7.4.6 | (Nme2 and Nme1) or (Nme1 and Nme2) | -
UMPK7n: UMP kinase (dGTP),nuclear | Deoxyguanosine-5'-Triphosphate + Uridine-5'-Monophosphate ⇌ Deoxyguanosine-5'-Diphosphate + Uridine Diphosphate | nucleus | - | Cmpk1 | -
NDPK5n: Nucleoside-diphosphate kinase (ATP:dGDP), nuclear | ATP + Deoxyguanosine-5'-Diphosphate ⇌ Deoxyguanosine-5'-Triphosphate + ADP | nucleus | 2.7.4.6 | (Nme2 and Nme1) or (Nme1 and Nme2) | -
UMPKn: UMP kinase  nuclear | ATP + Uridine-5'-Monophosphate ⇌ Uridine Diphosphate + ADP | nucleus | 2.7.4.14, 2.7.4.22, 2.7.4.4 | Cmpk1 | -
DCK1n: Deoxycytidine kinase, nuclear (ATP) | ATP + Deoxycytidine ⇌ H+ + Deoxycytidylic Acid + ADP | nucleus | 2.7.1.145, 2.7.1.213, 2.7.1.74 | Dck | -
DGNSKm: Deoxyguanosine kinase | ATP + Deoxyguanosine → H+ + ADP + Dgmp | mitochondrion | 2.7.1.113, 2.7.1.145, 2.7.1.74 | Dguok | -
DGK2m: Deoxyguanylate kinase (dGMP:dATP) (mitochondrial) | Deoxyadenosine Triphosphate + Dgmp ⇌ Deoxyadenosine Diphosphate + Deoxyguanosine-5'-Diphosphate | mitochondrion | - | - | -
NDPK8m: Nucleoside-diphosphate kinase, mitochondria | ATP + Deoxyadenosine Diphosphate → ADP + Deoxyadenosine Triphosphate | mitochondrion | 2.7.4.6 | Nme4 or Nme6 | -
NDPK5m: Nucleoside-diphosphate kinase (ATP:dGDP), mitochondrial | ATP + Deoxyguanosine-5'-Diphosphate → ADP + Deoxyguanosine-5'-Triphosphate | mitochondrion | 2.7.4.6 | Nme4 or Nme6 | -
DURIK1: Deoxyuridine kinase (ATP:Deoxyuridine) | ATP + Deoxyuridine → ADP + H+ + Deoxyuridine-5'-Monophosphate | cytoplasm | 2.7.1.145, 2.7.1.21 | Tk1 or Tk2 | -
NDP10ex: Nucleoside-diphosphatase (IDP), extracellular | H2O + Inosine-5'-Diphosphate → H+ + Orthophosphate + Inosine-5'-Monophosphate | extracellular | 3.6.1.5, 3.6.1.6, 3.6.1.64 | Cant1 or Entpd1 or Entpd8 or Entpd3 | -
NDP7er: Nucleoside-diphosphatase (UDP), endoplasmic reticulum | H2O + Uridine Diphosphate → H+ + Orthophosphate + Uridine-5'-Monophosphate | endoplasmic_reticulum | 3.1.3.2, 3.6.1.5, 3.6.1.6, 3.6.1.9 | Cant1 or Entpd5 or Entpd4 or Entpd4b | -
NDP7g: Nucleoside-diphosphatase (UDP), Golgi apparatus | Uridine Diphosphate + H2O → H+ + Orthophosphate + Uridine-5'-Monophosphate | Golgi | 3.1.3.2, 3.6.1.5, 3.6.1.6, 3.6.1.9 | Entpd4 or Entpd4b | -
NDP8ex: Nucleoside-diphosphatase (UTP), extracellular | H2O + Uridine-5'-TrIphosphate → H+ + Orthophosphate + Uridine Diphosphate | extracellular | 3.1.3.2, 3.6.1.15, 3.6.1.39, 3.6.1.5 | Cant1 or Entpd1 or Entpd8 or Entpd3 | -
NDP7ex: Nucleoside-diphosphatase (UDP), extracellular | H2O + Uridine Diphosphate → H+ + Orthophosphate + Uridine-5'-Monophosphate | extracellular | 3.1.3.2, 3.6.1.5, 3.6.1.6, 3.6.1.9 | Cant1 or Entpd1 or Entpd8 or Entpd3 | -
NTD2e: 5'-nucleotidase (UMP), extracellular | H2O + Uridine-5'-Monophosphate → Orthophosphate + Uridine | extracellular | 3.1.3.5 | Nt5e | -
NDPK10: Nucleoside-diphosphate kinase (ATP dIDP) | ATP + Deoxyinosine-5'-Diphosphate ⇌ ADP + Deoxyinosine-5'-Triphosphate | cytoplasm | 2.7.4.6 | Nme3 or (Nme2 and Nme1) or Nme6 or Nme7 | -
NTPP10: Nucleoside triphosphate pyrophosphorylase (ditp) | H2O + Deoxyinosine-5'-Triphosphate → H+ + Diphosphate + 2-Deoxyinosine 5-Phosphate | cytoplasm | 3.6.1.-, 3.6.1.66 | Itpa | -
NTD12: 5'-nucleotidase (dIMP) | H2O + 2-Deoxyinosine 5-Phosphate → Orthophosphate + Deoxyinosine | cytoplasm | - | Nt5c or Phex | -
NDPK10n: Nucleoside-diphosphate kinase (ATP:dIDP), nuclear | ATP + Deoxyinosine-5'-Diphosphate ⇌ ADP + Deoxyinosine-5'-Triphosphate | nucleus | 2.7.4.6 | (Nme2 and Nme1) or (Nme1 and Nme2) | -
NDPK4m: ATP:dTDP phosphotransferase, mitochondria | ATP + Deoxythymidine-5'-Diphosphate → ADP + Deoxythymidine-5'-Triphosphate | mitochondrion | 2.7.4.6 | Nme4 | -
NDPK4n: Nucleoside-diphosphate kinase (ATP:dTDP), nuclear | ATP + Deoxythymidine-5'-Diphosphate ⇌ ADP + Deoxythymidine-5'-Triphosphate | nucleus | 2.7.4.6 | (Nme2 and Nme1) or (Nme1 and Nme2) | -
NDPK6n: Nucleoside-diphosphate kinase (ATP:dUDP), nuclear | ATP + Deoxyuridine-5'-Diphosphate ⇌ ADP + Deoxyuridine-5'-Triphosphate | nucleus | 2.7.4.6 | (Nme2 and Nme1) or (Nme1 and Nme2) | -
DUTPDPn: DUTP diphosphatase, nuclear | H2O + Deoxyuridine-5'-Triphosphate → Diphosphate + H+ + Deoxyuridine-5'-Monophosphate | nucleus | 3.6.1.-, 3.6.1.23, 3.6.1.9 | Dut | -
NDPK7m: ATP:dCDP phosphotransferase, mitochondria | ATP + Deoxycytidine-5'-Diphosphate → ADP + Deoxycytidine-5'-Triphosphate | mitochondrion | 2.7.4.6 | Nme4 | -
NDPK9n: Nucleoside-diphosphate kinase (ATP:IDP), nuclear | ATP + Inosine-5'-Diphosphate ⇌ ADP + Iinosine-5'-Triphosphate | nucleus | 2.7.4.6 | (Nme2 and Nme1) or (Nme1 and Nme2) | -
NTD4e: 5'-nucleotidase (CMP), extracellular | H2O + Cytidine 5'-Monophosphate → Orthophosphate + Cytidine | extracellular | 3.1.3.5, 3.1.3.91 | Nt5e or Nt5c | -
NTD7e: 5'-nucleotidase (AMP), extracellular | H2O + AMP → Adenosine + Orthophosphate | extracellular | 3.1.3.5 | Nt5e or Nt5c | -
NTP3e: Nucleoside-triphosphatase (GTP) | H2O + GTP → H+ + Orthophosphate + GDP | extracellular | 3.6.1.15, 3.6.1.5, 3.6.5.1, 3.6.5.2, 3.6.5.3, 3.6.5.4, 3.6.5.5, 3.6.5.6 | Cant1 or Entpd1 or Entpd8 or Entpd3 | -
NDP3ex: Nucleoside-diphosphatase (GDP), extracellular | H2O + GDP → H+ + Orthophosphate + Guanosine-5'-Monophosphate | extracellular | 3.6.1.42, 3.6.1.5, 3.6.1.6 | Cant1 or Entpd1 or Entpd8 or Entpd3 | -
NTD9e: 5'-nucleotidase (GMP), extracellular | H2O + Guanosine-5'-Monophosphate → Orthophosphate + Guanosine | extracellular | 3.1.3.5 | Nt5e or Nt5c | -
PDE1g: 3',5'-cyclic-nucleotide phosphodiesterase,Golgi | H2O + 3,5-Cyclic Adenosine Monophosphate → H+ + AMP | Golgi | 3.1.4.17, 3.1.4.53 | Pde10a | -
PDE4g: 3',5'-cyclic-nucleotide phosphodiesterase, Golgi | H2O + 3,5-Cyclic Guanosine Monophosphate → H+ + Guanosine-5'-Monophosphate | Golgi | 3.1.4.17, 3.1.4.35 | Pde10a | -
GCPNn: Guanosine 3',5'-cyclic phosphate 5'-nucleotidohydrolase, nucleus | 3,5-Cyclic Guanosine Monophosphate + H2O → H+ + Guanosine-5'-Monophosphate | nucleus | 3.1.4.17, 3.1.4.35 | Pde9a | -
SADT: Sulfate adenylyltransferase | ATP + H+ + Sulfate → Diphosphate + 5-Adenylyl Sulfate | cytoplasm | 2.7.7.4 | Papss2 or Papss1 | -
ADSK: Adenylyl-sulfate kinase | ATP + 5-Adenylyl Sulfate → ADP + H+ + 3'-Phosphoadenylyl Sulfate | cytoplasm | 2.7.1.25 | Papss2 or Papss1 | -
BPNT2: 3'-Phospho-5'-adenylyl sulfate 3'-phosphohydrolase | H2O + 3'-Phosphoadenylyl Sulfate → Orthophosphate + 5-Adenylyl Sulfate | cytoplasm | 3.1.3.7 | Bpnt1 | -
XAO2: Xanthine oxidase (hypoxanthine) | H2O + Oxygen + Hypoxanthine → Hydrogen Peroxide + Xanthine | cytoplasm | 1.17.3.2 | Xdh | -
ADK1: Adenylate kinase | ATP + AMP ⇌ 2 ADP | cytoplasm | 2.7.4.3 | Ak7 or Ak1 or Ak5 or Ak2 | -
BPNT: 3',5'-bisphosphate nucleotidase | H2O + Adenosine 3,5-Bismonophosphate → Orthophosphate + AMP | cytoplasm | 3.1.3.7, 3.1.3.97 | Bpnt1 | -
DURIPP: Deoxyuridine phosphorylase | Orthophosphate + Deoxyuridine ⇌ 2-Deoxy-D-Ribose 1-Phosphate + Uracil | cytoplasm | 2.4.2.1, 2.4.2.2, 2.4.2.3, 2.4.2.4 | Pnp2 or Pnp or Upp2 | -
NDPK9: Nucleoside diphosphate kinase  ATPIDP | ATP + Inosine-5'-Diphosphate ⇌ ADP + Iinosine-5'-Triphosphate | cytoplasm | 2.7.4.6 | Nme3 or (Nme2 and Nme1) or Nme6 or Nme7 | -
NTPP9: Nucleoside triphosphate pyrophosphorylase (itp) | H2O + Iinosine-5'-Triphosphate → H+ + Diphosphate + Inosine-5'-Monophosphate | cytoplasm | 3.6.1.-, 3.6.1.8, 3.6.1.9 | Itpa | -
TMDK1: Thymidine kinase (ATP:thymidine) | ATP + Thymidine → ADP + H+ + Deoxythymidine-5'-Phosphate | cytoplasm | 2.7.1.145, 2.7.1.21 | Tk2 or Tk1 | -
NTD6: 5'-nucleotidase (dAMP) | H2O + Deoxyadenosine Monophosphate → Orthophosphate + 2-Deoxyadenosine | cytoplasm | 3.1.3.5, 3.1.3.89 | Nt5c2 or Nt5c or Nt5c1b or Nt5c1a or Nt5c3 or Nt5e | -
DADA: Deoxyadenosine deaminase | H2O + H+ + 2-Deoxyadenosine → Ammonium + Deoxyinosine | cytoplasm | 3.5.4.4 | Ada | -
NTD7: 5'-nucleotidase (AMP) | H2O + AMP → Orthophosphate + Adenosine | cytoplasm | 3.1.3.5 | Nt5c2 or Nt5c1b or Nt5c or Nt5c1a or Nt5c3 | -
ADNK1: Adenosine kinase | ATP + Adenosine → ADP + H+ + AMP | cytoplasm | 2.7.1.20, 2.7.1.74 | Adk | -
ADPRDP: ADPribose diphosphatase | H2O + Adenosine-5'-Diphosphate-Ribose → 2 H+ + AMP + Alpha-D-Ribose 5-Phosphate | cytoplasm | 3.6.1.13 | Nudt5 | -
ADK3m: Adentylate kinase  GTP | AMP + GTP ⇌ ADP + GDP | mitochondrion | 2.7.4.10, 2.7.4.4 | Ak3 | -
NDPK1m: Nucleoside-diphosphate kinase (ATP:GDP), mitochondrial | ATP + GDP ⇌ ADP + GTP | mitochondrion | 2.7.4.6 | Nme4 or Nme6 | -
DURIK1m: Deoxyuridine kinase (ATP:Deoxyuridine), mitochondrial | ATP + Deoxyuridine → H+ + ADP + Deoxyuridine-5'-Monophosphate | mitochondrion | 2.7.1.145, 2.7.1.21 | Tk2 | -
NTD1m: 5'-nucleotidase (dUMP),mitochondrial | H2O + Deoxyuridine-5'-Monophosphate → Orthophosphate + Deoxyuridine | mitochondrion | 3.1.3.5, 3.1.3.89 | Nt5m | -
URIDK2m: Uridylate kinase (dUMP), mitochondrial | ATP + Deoxyuridine-5'-Monophosphate ⇌ ADP + Deoxyuridine-5'-Diphosphate | mitochondrion | 2.7.4.13, 2.7.4.4, 2.7.4.9 | Dtymk | -
NDPK6m: ATP:dUDP phosphotransferase, mitochondria | ATP + Deoxyuridine-5'-Diphosphate ⇌ ADP + Deoxyuridine-5'-Triphosphate | mitochondrion | 2.7.4.6 | Nme4 or Nme6 | -
DUTPDPm: DUTP diphosphatase | H2O + Deoxyuridine-5'-Triphosphate → H+ + Diphosphate + Deoxyuridine-5'-Monophosphate | mitochondrion | 3.6.1.-, 3.6.1.23, 3.6.1.9 | Dut or Itpa | -
NTD5m: 5'-nucleotidase (dTMP), mitochondrial | H2O + Deoxythymidine-5'-Phosphate → Orthophosphate + Thymidine | mitochondrion | 3.1.3.35, 3.1.3.5, 3.1.3.89 | Nt5m | -
TMDK1m: Thymidine kinase (ATP:thymidine) | ATP + Thymidine → H+ + ADP + Deoxythymidine-5'-Phosphate | mitochondrion | 2.7.1.145, 2.7.1.21 | Tk2 | -
DGNSK: Deoxyguanosine kinase | ATP + Deoxyguanosine → ADP + H+ + Dgmp | cytoplasm | 2.7.1.113, 2.7.1.145, 2.7.1.74 | Dguok | -
NTD8: 5'-nucleotidase (dGMP) | H2O + Dgmp → Orthophosphate + Deoxyguanosine | cytoplasm | 3.1.3.5, 3.1.3.89 | Nt5c2 or Nt5c or Nt5c1b or Nt5c1a or Nt5c3 or Nt5e | -

Genes: Ak4, Ak2, Ak5, Ak3, Adcy6, Adcy10, Adcy3, Adcy8, Adcy2, Adcy7, Adcy1, Adcy4, Adcy9, Adcy5, Nudt5, Papss2, Papss1, Adsl, Ampd2, Ampd1, Ampd3, Entpd2, Entpd1, Entpd3, Entpd6, Entpd5, Entpd8, Bpnt1, Uck2, Uck1, Cmpk1, Cmpk2, Ada, Dck, Dguok, Tk1, Tk2, Dut, Itpa, Gucy1a2, Gucy1b1, Npr2, Gucy2f, Gucy2c, Npr1, Gucy2e, Gucy1a1, Cant1, Dctpp1, Entpd4, Entpd4b, Dtymk, Nme3, Nme2, Nme1, Nme6, Nme7, Nme4, Nt5c, Phex, Nt5m, Nt5e, Pde3a, Pde4b, Pde8a, Pde1b, Pde7a, Pde4c, Pde1c, Pde4d, Pde1a, Pde3b, Pde10a, Pde4a, Pde2a, Pde7b, Pde11a, Pde8b, Pde6c, Pde9a, Pde5a, Pde6a, Pde6b, Pde6h, Pde6d, Pde6g, Txnrd1, Gmpr, Gmpr2, Xdh, Rrm2b, Rrm1, Rrm2, Uckl1, Ak7, Ak1, Adss2, Adss1, Ctps1, Ctps2, Guk1, Pnp2, Pnp, Upp2, Gmps, Impdh1, Impdh2, Nt5c2, Nt5c1b, Nt5c1a, Nt5c3, Adk, Tyms